Sulfur metabolism in Yarrowia lipolytica CLIB122
Subsystem of iYali4_corr (SysBioChalmers/Yarrowia_Multifactor), a genome-scale metabolic model of Yarrowia lipolytica CLIB122. It holds 7 reactions and 8 genes.

- H2O[cy] + adenosine 3',5'-bismonophosphate[cy] => phosphate[cy] + AMP[cy]. 3',5'-bisphosphate nucleotidase, encoded by YALI0F27665g.
- ATP[cy] + 5'-adenylyl sulfate[cy] => H+_p+1[cy] + ADP[cy] + 3'-phospho-5'-adenylyl sulfate[cy]. adenylyl-sulfate kinase, encoded by YALI0E00418g.
- H+_p+1[cy] + ATP[cy] + sulphate[cy] => diphosphate[cy] + 5'-adenylyl sulfate[cy]. sulfate adenylyltransferase, encoded by YALI0B08184g.
- H+_p+1[cy] + ADP[cy] + sulphate[cy] => phosphate[cy] + 5'-adenylyl sulfate[cy]. sulfate adenylyltransferase (ADP), encoded by YALI0F30349g.
- 5 H+_p+1[cy] + 3 NADPH[cy] + sulphite[cy] => 3 H2O[cy] + 3 NADP(+)[cy] + hydrogen sulfide[cy]. sulfite reductase (NADPH2), encoded by YALI0D11176g and YALI0E16368g.
- H2O[cy] + 3'-phospho-5'-adenylyl sulfate[cy] => phosphate[cy] + 5'-adenylyl sulfate[cy]. 3'-Phospho-5'-adenylyl sulfate 3'-phosphohydrolase, encoded by YALI0F27665g.
- 3'-phospho-5'-adenylyl sulfate[cy] + TRX1[cy] => 2 H+_p+1[cy] + adenosine 3',5'-bismonophosphate[cy] + TRX1-disulphide[cy] + sulphite[cy]. phosphoadenylyl-sulfate reductase (thioredoxin), encoded by YALI0F01496g and YALI0B08140g.